One subsystem of iFLAV (SBGlab/iFLAV), a genome-scale metabolic model of Pseudomonas putida KT2440: 3 reactions and 4 genes.
The model file names no subsystems; reactions are grouped by the subsystem or pathway that their identifiers have in BiGG, VMH, KEGG or MetaCyc, so a group may be only a fragment of its pathway.

- L_Serine + 5 6 7 8 Tetrahydrofolate → Glycine + H2O + 5 10 Methylenetetrahydrofolate in the cytosol. glycine hydroxymethyltransferase, encoded by PP_0671 or PP_0322.
- L_Threonine ⇌ Acetaldehyde + Glycine in the cytosol. Threonine Aldolase, encoded by PP_0321.
- H + Hydroxypyruvate + Nicotinamide adenine dinucleotide reduced ⇌ R Glycerate + NAD+ in the cytosol. glycerate dehydrogenase, encoded by PP_0762.

Genes: PP_0671, PP_0322, PP_0762, PP_0321

Subsystem: Glycine, serine, alanine, and threonine metabolism